Pathway: Metabolic pathways - Pseudoalteromonas sp. LC2018020214 (part 7 of 7)
KEGG pathway pslc01100
Organism: Pseudoalteromonas sp. LC2018020214 (Prokaryotes > Bacteria > other Gammaproteobacteria > Pseudoalteromonas)
Derived from the reference map by orthology, which does not show that the pathway is active here.

## Further reactions
* D-Gal alpha 1->6D-Gal alpha 1->6D-Glucose <=> D-Galactose. D-Gal alpha 1->6D-Gal alpha 1->6D-Glucose + H2O <=> D-Galactose + Melibiose (R05549, EC 3.2.1.22). Catalysed by alpha-galactosidase: JG479_00930.
* Raffinose <=> Stachyose. Stachyose + H2O <=> Raffinose + D-Galactose (R03634, EC 3.2.1.22). Catalysed by alpha-galactosidase: JG479_00930.
* sn-Glycerol 3-phosphate <=> Glycerone phosphate. sn-Glycerol 3-phosphate + NAD+ <=> Glycerone phosphate + NADH + H+ (R00842, EC 1.1.1.94). Catalysed by glycerol-3-phosphate dehydrogenase (NAD(P)+): gpsA (JG479_14425).
* sn-Glycerol 3-phosphate <=> Glycerone phosphate. sn-Glycerol 3-phosphate + NADP+ <=> Glycerone phosphate + NADPH + H+ (R00844, EC 1.1.1.94). Catalysed by glycerol-3-phosphate dehydrogenase (NAD(P)+): gpsA.
* sn-Glycerol 3-phosphate <=> Glycerol. ATP + Glycerol <=> ADP + sn-Glycerol 3-phosphate (R00847, EC 2.7.1.30). Catalysed by glycerol kinase: glpK (JG479_01055).
* sn-Glycerol 3-phosphate <=> Glycerone phosphate. sn-Glycerol 3-phosphate + FAD <=> Glycerone phosphate + FADH2 (R00848, EC 1.1.5.3). Catalysed by glycerol-3-phosphate dehydrogenase: glpD (JG479_01050).
* sn-Glycerol 3-phosphate <=> 1-Acyl-sn-glycerol 3-phosphate. Acyl phosphate + sn-Glycerol 3-phosphate <=> 1-Acyl-sn-glycerol 3-phosphate + Orthophosphate (R12241, EC 2.3.1.275). Catalysed by acyl phosphate:glycerol-3-phosphate acyltransferase: plsY (JG479_12585).
* 1-Organyl-2-lyso-sn-glycero-3-phosphocholine <=> 1-Radyl-2-acyl-sn-glycero-3-phosphocholine. 1-Radyl-2-acyl-sn-glycero-3-phosphocholine + H2O <=> 1-Organyl-2-lyso-sn-glycero-3-phosphocholine + Carboxylate (R07387, EC 3.1.1.4). Catalysed by phospholipase A1/A2: JG479_00840.
* 1,2-Diacyl-sn-glycerol <=> Phosphatidate. ATP + 1,2-Diacyl-sn-glycerol <=> ADP + Phosphatidate (R02240, EC 2.7.1.107). Catalysed by diacylglycerol kinase (ATP): JG479_01290, JG479_01515, JG479_15560.
* 3-(Methylthio)propanoate <=> 1,2-Dihydroxy-5-(methylthio)pent-1-en-3-one. 1,2-Dihydroxy-5-(methylthio)pent-1-en-3-one + Oxygen <=> 3-(Methylthio)propanoate + Formate + CO (R07363, EC 1.13.11.53). Catalysed by 1,2-dihydroxy-3-keto-5-methylthiopentene dioxygenase: JG479_00535.
* Lactosylceramide <=> Globotriaosylceramide. H2O + Globotriaosylceramide <=> D-Galactose + Lactosylceramide (R05961, EC 3.2.1.22). Catalysed by alpha-galactosidase: JG479_00930.
* 4-Deoxy-L-threo-hex-4-enopyranuronate <=> 5-Dehydro-4-deoxy-D-glucuronate (R13196, EC 4.2.99.25). Catalysed by unsaturated pyranuronate lyase: JG479_10450.
* Ethanolamine <=> Acetaldehyde. Ethanolamine <=> Acetaldehyde + Ammonia (R00749, EC 4.3.1.7). Catalysed by ethanolamine ammonia-lyase large subunit: JG479_19745; ethanolamine ammonia-lyase small subunit: eutC (JG479_19750).
* Phosphatidylglycerophosphate <=> Phosphatidylglycerol. Phosphatidylglycerophosphate + H2O <=> Phosphatidylglycerol + Orthophosphate (R02029, EC 3.1.3.27). Catalysed by phosphatidylglycerophosphatase A: JG479_12820.
* D-Glucose 6-phosphate <=> D-Glucose. ATP + D-Glucose <=> ADP + D-Glucose 6-phosphate (R00299, EC 2.7.1.2). Catalysed by glucokinase: glk.
* D-Glucose 6-phosphate <=> D-Fructose 6-phosphate (R00771, EC 5.3.1.9). Catalysed by glucose-6-phosphate isomerase: pgi.
* Lactosylceramide <=> Glucosylceramide. Lactosylceramide + H2O <=> Glucosylceramide + D-Galactose (R03355, EC 3.2.1.23). Catalysed by beta-galactosidase: JG479_13070.
* Glutathione <=> Cys-Gly. Glutathione + H2O <=> Cys-Gly + L-Glutamate (R00494, EC 3.4.19.13). Catalysed by gamma-glutamyltranspeptidase / glutathione hydrolase: ggt (JG479_07950), ggt (JG479_11345).
* Cys-Gly <=> Glycine + L-Cysteine. Cys-Gly + H2O <=> L-Cysteine + Glycine (R00899, EC 3.4.11.1, 3.4.11.2, 3.4.11.23, 3.4.13.-). Catalysed by leucyl aminopeptidase: JG479_03670, pepA (JG479_13200), JG479_18215; aminopeptidase N: pepN (JG479_08485); dipeptidase D: JG479_11915; PepB aminopeptidase: pepB (JG479_12910).
* Glutathione <=> (5-L-Glutamyl)-L-amino acid. Glutathione + L-Amino acid <=> Cys-Gly + (5-L-Glutamyl)-L-amino acid (R01262, EC 2.3.2.2). Catalysed by gamma-glutamyltranspeptidase / glutathione hydrolase: ggt.
* Glutathione <=> R-S-Glutathione. RX + Glutathione <=> Halide + R-S-Glutathione (R03522, EC 2.5.1.18). Catalysed by glutathione S-transferase: JG479_03225, JG479_08660, JG479_11220, JG479_19520, JG479_19590.
* R-S-Glutathione <=> R-S-Cysteinylglycine. R-S-Glutathione + H2O <=> R-S-Cysteinylglycine + L-Glutamate (R03916, EC 2.3.2.2). Catalysed by gamma-glutamyltranspeptidase / glutathione hydrolase: ggt.
* R-S-Cysteinylglycine <=> S-Substituted L-cysteine. R-S-Cysteinylglycine + H2O <=> S-Substituted L-cysteine + Glycine (R04951, EC 3.4.11.1, 3.4.11.2, 3.4.11.23, 3.4.13.-). Catalysed by leucyl aminopeptidase: JG479_03670, pepA, JG479_18215; aminopeptidase N: pepN; dipeptidase D: JG479_11915; PepB aminopeptidase: pepB.
* Glutathione disulfide <=> Glutathione. 2 Glutathione + NADP+ <=> Glutathione disulfide + NADPH + H+ (R00115, EC 1.8.1.7). Catalysed by glutathione reductase (NADPH): gorA (JG479_02170).
* Glutathione disulfide <=> Glutathione. Hydrogen peroxide + 2 Glutathione <=> Glutathione disulfide + 2 H2O (R00274, EC 1.11.1.9). Catalysed by glutathione peroxidase: JG479_00355, JG479_03235, JG479_09600.
* Glutathione disulfide <=> Glutathione. 2 Glutathione + ROOH <=> Glutathione disulfide + H2O + ROH (R12578, EC 1.11.1.27). Catalysed by glutathione-dependent peroxiredoxin: JG479_04345; glutaredoxin/glutathione-dependent peroxiredoxin: JG479_14245.
* L-Fucose <=> L-Fucono-1,5-lactone. L-Fucose + NAD+ <=> L-Fucono-1,5-lactone + NADH + H+ (R08926, EC 1.1.1.122). Catalysed by D-threo-aldose 1-dehydrogenase: JG479_16720.
* 4-Hydroxy-2-oxoglutarate <=> Glyoxylate. 4-Hydroxy-2-oxoglutarate <=> Pyruvate + Glyoxylate (R00470, EC 4.1.3.42). Catalysed by 2-dehydro-3-deoxyphosphogluconate aldolase / (4S)-4-hydroxy-2-oxoglutarate aldolase: JG479_06815, eda.
* L-Asparagine <=> L-Aspartate. ATP + L-Aspartate + Ammonia <=> AMP + Diphosphate + L-Asparagine (R00483, EC 6.3.1.1). Catalysed by aspartate--ammonia ligase: JG479_00950.
* L-Asparagine <=> L-Aspartate. L-Asparagine + H2O <=> L-Aspartate + Ammonia (R00485, EC 3.5.1.1). Catalysed by L-asparaginase: ansA (JG479_07320); L-asparaginase / beta-aspartyl-peptidase: JG479_10165.
* L-Asparagine <=> L-Aspartate. ATP + L-Aspartate + L-Glutamine + H2O <=> AMP + Diphosphate + L-Asparagine + L-Glutamate (R00578, EC 6.3.5.4). Catalysed by asparagine synthase (glutamine-hydrolysing): asnB (JG479_07530).
* ITP <=> IDP. ITP + H2O <=> IDP + Orthophosphate (R00719, EC 3.6.1.73). Catalysed by inosine/xanthosine triphosphatase: yjjX (JG479_03190).
* ITP <=> IMP. ITP + H2O <=> IMP + Diphosphate (R00720, EC 3.6.1.66). Catalysed by XTP/dITP diphosphohydrolase: JG479_13950; nucleoside triphosphate diphosphatase: mazG.
* ITP <=> IDP. ATP + IDP <=> ADP + ITP (R00722, EC 2.7.4.6). Catalysed by nucleoside-diphosphate kinase: ndk.
* Ethanol <=> Acetaldehyde. Ethanol + NADP+ <=> Acetaldehyde + NADPH + H+ (R00746, EC 1.1.1.2). Catalysed by alcohol dehydrogenase (NADP+): JG479_11945.
* Ethanol <=> Acetaldehyde. Ethanol + NAD+ <=> Acetaldehyde + NADH + H+ (R00754, EC 1.1.1.1). Catalysed by S-(hydroxymethyl)glutathione dehydrogenase / alcohol dehydrogenase: JG479_07210; alcohol dehydrogenase, propanol-preferring: adhP.
* Mannitol <=> D-Fructose. Mannitol + NAD+ <=> D-Fructose + NADH + H+ (R00868, EC 1.1.1.67). Catalysed by mannitol 2-dehydrogenase: JG479_18780.
* ADP-ribose <=> D-Ribose 5-phosphate. ADP-ribose + H2O <=> AMP + D-Ribose 5-phosphate (R01054, EC 3.6.1.13, 3.6.1.-). Catalysed by ADP-ribose diphosphatase: JG479_13865; ADP compounds hydrolase: nudE (JG479_15095).
* 2-Oxosuccinamate <=> Oxaloacetate. 2-Oxosuccinamate + H2O <=> Oxaloacetate + Ammonia (R00348, EC 3.5.1.3). Catalysed by omega-amidase: JG479_00555.
* 1,4-beta-D-Xylan <=> D-Xylose. D-Xylose + 1,4-beta-D-Xylan <=> 1,4-beta-D-Xylan + H2O (R01433, EC 3.2.1.37). Catalysed by xylan 1,4-beta-xylosidase: JG479_08900.
* D-Xylose <=> D-Xylonolactone. D-Xylose + NAD+ <=> D-Xylonolactone + NADH + H+ (R01429, EC 1.1.1.175). Catalysed by D-xylose 1-dehydrogenase: JG479_01040.
* D-Xylose <=> D-Xylulose (R01432, EC 5.3.1.5). Catalysed by xylose isomerase: xylA.
* Cob(I)alamin <=> Cobamide coenzyme. ATP + Cob(I)alamin <=> Triphosphate + Cobamide coenzyme (R01492, EC 2.5.1.17). Catalysed by cob(I)alamin adenosyltransferase: cobO.
* Deoxycytidine <=> dCMP. dCMP + H2O <=> Deoxycytidine + Orthophosphate (R01664, EC 3.1.3.5, 3.1.3.-). Catalysed by 5'/3'-nucleotidase: surE; pyrimidine 5'-nucleotidase: yjjG; 5'-nucleotidase / UDP-sugar diphosphatase: JG479_11720, JG479_18000.
* Pyridoxal <=> Pyridoxamine. Pyridoxamine + H2O + Oxygen <=> Pyridoxal + Ammonia + Hydrogen peroxide (R01710, EC 1.4.3.5). Catalysed by pyridoxamine 5'-phosphate oxidase: pdxH.
* Pyridoxal <=> Pyridoxine. Pyridoxine + Oxygen <=> Pyridoxal + Hydrogen peroxide (R01711, EC 1.4.3.5). Catalysed by pyridoxamine 5'-phosphate oxidase: pdxH.
* (R)-S-Lactoylglutathione <=> (R)-Lactate. (R)-S-Lactoylglutathione + H2O <=> Glutathione + (R)-Lactate (R01736, EC 3.1.2.6). Catalysed by hydroxyacylglutathione hydrolase: JG479_07285.
* O-Acetyl-L-homoserine <=> L-Homoserine. Acetyl-CoA + L-Homoserine <=> CoA + O-Acetyl-L-homoserine (R01776, EC 2.3.1.31). Catalysed by homoserine O-succinyltransferase/O-acetyltransferase: metA.
* Glutathionylspermidine <=> Spermidine + Glutathione. ATP + Glutathione + Spermidine <=> ADP + Orthophosphate + Glutathionylspermidine (R01917, EC 6.3.1.8). Catalysed by glutathionylspermidine amidase/synthetase: gss (JG479_03465).
* Glutathionylspermidine <=> Spermidine + Glutathione. Glutathionylspermidine + H2O <=> Glutathione + Spermidine (R01918, EC 3.5.1.78). Catalysed by glutathionylspermidine amidase/synthetase: gss.
* O-Acetyl-L-homoserine <=> L-Homocysteine. O-Acetyl-L-homoserine + Thiosulfate + Thioredoxin + H+ <=> L-Homocysteine + Sulfite + Thioredoxin disulfide + Acetate (R02026). Catalysed by cystathionine gamma-synthase: metB.
* Imidazole-4-acetaldehyde <=> Imidazole-4-acetate. Imidazole-4-acetaldehyde + NAD+ + H2O <=> Imidazole-4-acetate + NADH + H+ (R04065, EC 1.2.1.3). Catalysed by aldehyde dehydrogenase (NAD+): JG479_09495.
* Arachidonate <=> Phosphatidylcholine. Phosphatidylcholine + H2O <=> 1-Acyl-sn-glycero-3-phosphocholine + Arachidonate (R01317, EC 3.1.1.4). Catalysed by phospholipase A1/A2: JG479_00840.
* Nicotinamide-beta-riboside <=> Nicotinamide. Nicotinamide-beta-riboside + Orthophosphate <=> Nicotinamide + alpha-D-Ribose 1-phosphate (R02294, EC 2.4.2.1). Catalysed by purine-nucleoside phosphorylase: deoD.
* Nicotinamide-beta-riboside <=> Nicotinamide D-ribonucleotide. Nicotinamide D-ribonucleotide + H2O <=> Nicotinamide-beta-riboside + Orthophosphate (R02323, EC 3.1.3.5). Catalysed by 5'/3'-nucleotidase: surE; 5'-nucleotidase / UDP-sugar diphosphatase: JG479_11720, JG479_18000.
* Nicotinamide D-ribonucleotide <=> NAD+. NAD+ + H2O <=> AMP + Nicotinamide D-ribonucleotide (R00103, EC 3.6.1.9). Catalysed by nucleoside triphosphate diphosphatase: mazG.
* Nicotinamide D-ribonucleotide <=> NAD+. ATP + Nicotinamide D-ribonucleotide <=> Diphosphate + NAD+ (R00137, EC 2.7.7.18). Catalysed by nicotinate-nucleotide adenylyltransferase: nadD.
* Nicotinamide D-ribonucleotide <=> Nicotinate D-ribonucleotide. Nicotinamide D-ribonucleotide + H2O <=> Nicotinate D-ribonucleotide + Ammonia (R02322, EC 3.5.1.42). Catalysed by nicotinamide-nucleotide amidase: JG479_12375.
* Deoxycytidine <=> Deoxyuridine. Deoxycytidine + H2O <=> Deoxyuridine + Ammonia (R02485, EC 3.5.4.5). Catalysed by cytidine deaminase: cdd.
* Deoxyuridine <=> dUMP. ATP + Deoxyuridine <=> ADP + dUMP (R02099, EC 2.7.1.21). Catalysed by thymidine kinase: JG479_18255.
* Deoxyuridine <=> dUMP. dUMP + H2O <=> Deoxyuridine + Orthophosphate (R02102, EC 3.1.3.5, 3.1.3.-). Catalysed by 5'/3'-nucleotidase: surE; pyrimidine 5'-nucleotidase: yjjG; 5'-nucleotidase / UDP-sugar diphosphatase: JG479_11720, JG479_18000.
* Deoxyuridine <=> Uracil. Deoxyuridine + Orthophosphate <=> Uracil + 2-Deoxy-D-ribose 1-phosphate (R02484, EC 2.4.2.3, 2.4.2.1). Catalysed by uridine phosphorylase: udp; purine-nucleoside phosphorylase: deoD.
* (R)-Lactaldehyde <=> Methylglyoxal. (R)-Lactaldehyde + NAD+ <=> Methylglyoxal + NADH + H+ (R02527, EC 1.1.1.79). Catalysed by glyoxylate/hydroxypyruvate reductase: JG479_11645.
* (R)-S-Lactoylglutathione <=> Methylglyoxal. (R)-S-Lactoylglutathione <=> Glutathione + Methylglyoxal (R02530, EC 4.4.1.5). Catalysed by lactoylglutathione lyase: gloA (JG479_08100), gloA (JG479_10470).
* beta-D-Fructose 6-phosphate <=> alpha-D-Glucose 6-phosphate. alpha-D-Glucose 6-phosphate <=> beta-D-Fructose 6-phosphate (R02740, EC 5.3.1.9). Catalysed by glucose-6-phosphate isomerase: pgi.
* 2-Deoxy-D-ribose 1-phosphate <=> 2-Deoxy-D-ribose 5-phosphate (R02749, EC 5.4.2.7). Catalysed by phosphopentomutase: JG479_19785.
* 2-Deoxy-D-ribose 5-phosphate <=> D-Glyceraldehyde 3-phosphate. 2-Deoxy-D-ribose 5-phosphate <=> D-Glyceraldehyde 3-phosphate + Acetaldehyde (R01066, EC 4.1.2.4). Catalysed by deoxyribose-phosphate aldolase: deoC (JG479_01200).
* 3-Oxoacyl-[acyl-carrier protein] <=> (3R)-3-Hydroxyacyl-[acyl-carrier protein]. (3R)-3-Hydroxyacyl-[acyl-carrier protein] + NADP+ <=> 3-Oxoacyl-[acyl-carrier protein] + NADPH + H+ (R02767, EC 1.1.1.100). Catalysed by 3-oxoacyl-[acyl-carrier protein] reductase: fabG, JG479_07640.
* (3R)-3-Hydroxyacyl-[acyl-carrier protein] <=> trans-2,3-Dehydroacyl-[acyl-carrier protein]. (3R)-3-Hydroxyacyl-[acyl-carrier protein] <=> trans-2,3-Dehydroacyl-[acyl-carrier protein] + H2O (R10208, EC 4.2.1.59). Catalysed by 3-hydroxyacyl-[acyl-carrier protein] dehydratase / trans-2-decenoyl-[acyl-carrier protein] isomerase: fabA; 3-hydroxyacyl-[acyl-carrier-protein] dehydratase: fabZ.
* UDP-N-acetylmuramoyl-L-alanine <=> UDP-N-acetylmuramoyl-L-alanyl-D-glutamate. ATP + UDP-N-acetylmuramoyl-L-alanine + D-Glutamate <=> ADP + Orthophosphate + UDP-N-acetylmuramoyl-L-alanyl-D-glutamate (R02783, EC 6.3.2.9). Catalysed by UDP-N-acetylmuramoylalanine--D-glutamate ligase: murD (JG479_03140).
* UDP-N-acetylmuramoyl-L-alanyl-gamma-D-glutamyl-L-lysine <=> UDPMurNAc(oyl-L-Ala-D-gamma-Glu-L-Lys-D-Ala-D-Ala). ATP + UDP-N-acetylmuramoyl-L-alanyl-gamma-D-glutamyl-L-lysine + D-Alanyl-D-alanine <=> ADP + Orthophosphate + UDPMurNAc(oyl-L-Ala-D-gamma-Glu-L-Lys-D-Ala-D-Ala) (R04573, EC 6.3.2.10). Catalysed by UDP-N-acetylmuramoyl-tripeptide--D-alanyl-D-alanine ligase: murF.
* UDPMurNAc(oyl-L-Ala-D-gamma-Glu-L-Lys-D-Ala-D-Ala) <=> MurAc(oyl-L-Ala-D-gamma-Glu-L-Lys-D-Ala-D-Ala)-diphospho-undecaprenol. UDPMurNAc(oyl-L-Ala-D-gamma-Glu-L-Lys-D-Ala-D-Ala) + di-trans,poly-cis-Undecaprenyl phosphate <=> UMP + MurAc(oyl-L-Ala-D-gamma-Glu-L-Lys-D-Ala-D-Ala)-diphospho-undecaprenol (R05629, EC 2.7.8.13). Catalysed by phospho-N-acetylmuramoyl-pentapeptide-transferase: mraY.
* MurAc(oyl-L-Ala-D-gamma-Glu-L-Lys-D-Ala-D-Ala)-diphospho-undecaprenol <=> Undecaprenyl-diphospho-N-acetylmuramoyl-(N-acetylglucosamine)-L-alanyl-gamma-D-glutamyl-L-lysyl-D-alanyl-D-alanine. MurAc(oyl-L-Ala-D-gamma-Glu-L-Lys-D-Ala-D-Ala)-diphospho-undecaprenol + UDP-N-acetyl-alpha-D-glucosamine <=> Undecaprenyl-diphospho-N-acetylmuramoyl-(N-acetylglucosamine)-L-alanyl-gamma-D-glutamyl-L-lysyl-D-alanyl-D-alanine + UDP (R05662, EC 2.4.1.227). Catalysed by UDP-N-acetylglucosamine--N-acetylmuramyl-(pentapeptide) pyrophosphoryl-undecaprenol N-acetylglucosamine transferase: murG.
* XTP <=> Xanthosine 5'-phosphate. XTP + H2O <=> Xanthosine 5'-phosphate + Diphosphate (R02720, EC 3.6.1.66). Catalysed by XTP/dITP diphosphohydrolase: JG479_13950.
* Pantetheine <=> Pantetheine 4'-phosphate. ATP + Pantetheine <=> ADP + Pantetheine 4'-phosphate (R02971, EC 2.7.1.33). Catalysed by type III pantothenate kinase: JG479_00600.
* Leukotriene B4 <=> Leukotriene A4. Leukotriene A4 + H2O <=> Leukotriene B4 (R03057, EC 3.3.2.6). Catalysed by leukotriene-A4 hydrolase: JG479_00585.
* UDP-N-acetylmuramoyl-L-alanine <=> UDP-N-acetylmuramate. ATP + UDP-N-acetylmuramate + L-Alanine <=> ADP + Orthophosphate + UDP-N-acetylmuramoyl-L-alanine (R03193, EC 6.3.2.8). Catalysed by UDP-N-acetylmuramate--alanine ligase: murC (JG479_03155).
* O-Acetyl-L-homoserine <=> L-Cystathionine. O-Acetyl-L-homoserine + L-Cysteine <=> L-Cystathionine + Acetate (R03217, EC 2.5.1.48). Catalysed by cystathionine gamma-synthase: metB.
* 4-Trimethylammoniobutanal <=> 4-Trimethylammoniobutanoate. 4-Trimethylammoniobutanal + NAD+ + H2O <=> 4-Trimethylammoniobutanoate + NADH + H+ (R03283, EC 1.2.1.3). Catalysed by aldehyde dehydrogenase (NAD+): JG479_09495.
* 3'-AMP <=> Adenosine. 3'-AMP + H2O <=> Adenosine + Orthophosphate (R01562, EC 3.1.3.6). Catalysed by 5'/3'-nucleotidase: surE.
* 3'-UMP <=> Uridine. 3'-UMP + H2O <=> Uridine + Orthophosphate (R01877, EC 3.1.3.6). Catalysed by 5'/3'-nucleotidase: surE.
* Carbamate <=> Carbamoyl phosphate. ATP + Carbamate <=> ADP + Carbamoyl phosphate (R01395, EC 6.3.5.5). Catalysed by carbamoyl-phosphate synthase large subunit: carB; carbamoyl-phosphate synthase small subunit: carA.
* L-Selenocysteine <=> L-Alanine + Hydrogen selenide. L-Selenocysteine + Reduced acceptor <=> Hydrogen selenide + L-Alanine + Acceptor (R03599, EC 4.4.1.16). Catalysed by cysteine desulfurase / selenocysteine lyase: JG479_08375.
* Linoleate <=> Phosphatidylcholine. Phosphatidylcholine + H2O <=> 1-Acyl-sn-glycero-3-phosphocholine + Linoleate (R07064, EC 3.1.1.4). Catalysed by phospholipase A1/A2: JG479_00840.
* Glutaminyl-tRNA <=> L-Glutamine. ATP + L-Glutamine + tRNA(Gln) <=> AMP + Diphosphate + Glutaminyl-tRNA (R03652, EC 6.1.1.18). Catalysed by glutaminyl-tRNA synthetase: glnS (JG479_08320).
* Phylloquinone <=> Phylloquinol. Phylloquinone + NADH + H+ <=> Phylloquinol + NAD+ (R03816, EC 1.6.5.2). Catalysed by NAD(P)H dehydrogenase (quinone): wrbA.
* 3'-CMP <=> Cytidine. 3'-CMP + H2O <=> Cytidine + Orthophosphate (R02370, EC 3.1.3.6). Catalysed by 5'/3'-nucleotidase: surE.
* 3-Hydroxyisovaleryl-CoA <=> 3-Methylcrotonyl-CoA. 3-Hydroxyisovaleryl-CoA <=> 3-Methylcrotonyl-CoA + H2O (R04137, EC 4.2.1.17). Catalysed by 3-hydroxyacyl-CoA dehydrogenase / enoyl-CoA hydratase / 3-hydroxybutyryl-CoA epimerase: fadJ; 3-hydroxyacyl-CoA dehydrogenase / enoyl-CoA hydratase / 3-hydroxybutyryl-CoA epimerase / enoyl-CoA isomerase: fadB.
* alpha-D-Galactosyl-(1->4)-beta-D-galactosyl-(1->4)-beta-D-glucosyl-(1<->1)-ceramide <=> Lactosylceramide. alpha-D-Galactosyl-(1->4)-beta-D-galactosyl-(1->4)-beta-D-glucosyl-(1<->1)-ceramide + H2O <=> D-Galactose + Lactosylceramide (R03618, EC 3.2.1.22). Catalysed by alpha-galactosidase: JG479_00930.
* (2S,3S)-3-Hydroxy-2-methylbutanoyl-CoA <=> 2-Methylacetoacetyl-CoA. (2S,3S)-3-Hydroxy-2-methylbutanoyl-CoA + NAD+ <=> 2-Methylacetoacetyl-CoA + NADH + H+ (R04203, EC 1.1.1.35). Catalysed by 3-hydroxyacyl-CoA dehydrogenase / enoyl-CoA hydratase / 3-hydroxybutyryl-CoA epimerase: fadJ; 3-hydroxyacyl-CoA dehydrogenase / enoyl-CoA hydratase / 3-hydroxybutyryl-CoA epimerase / enoyl-CoA isomerase: fadB.
* (2S,3S)-3-Hydroxy-2-methylbutanoyl-CoA <=> 2-Methylbut-2-enoyl-CoA. (2S,3S)-3-Hydroxy-2-methylbutanoyl-CoA <=> 2-Methylbut-2-enoyl-CoA + H2O (R04204, EC 4.2.1.17). Catalysed by 3-hydroxyacyl-CoA dehydrogenase / enoyl-CoA hydratase / 3-hydroxybutyryl-CoA epimerase: fadJ; 3-hydroxyacyl-CoA dehydrogenase / enoyl-CoA hydratase / 3-hydroxybutyryl-CoA epimerase / enoyl-CoA isomerase: fadB.
* 5-Hydroxyindoleacetaldehyde <=> 5-Hydroxyindoleacetate. 5-Hydroxyindoleacetaldehyde + NAD+ + H2O <=> 5-Hydroxyindoleacetate + H+ + NADH (R04903, EC 1.2.1.3). Catalysed by aldehyde dehydrogenase (NAD+): JG479_09495.
* L-Selenocysteine <=> L-Selenocystathionine. O-Phosphorylhomoserine + L-Selenocysteine <=> L-Selenocystathionine + Orthophosphate (R04944, EC 2.5.1.48). Catalysed by cystathionine gamma-synthase: metB.
* Selenohomocysteine <=> L-Selenomethionine. Selenohomocysteine + 5-Methyltetrahydropteroyltri-L-glutamate <=> L-Selenomethionine + Tetrahydropteroyltri-L-glutamate (R09365, EC 2.1.1.13, 2.1.1.14). Catalysed by 5-methyltetrahydrofolate--homocysteine methyltransferase: metH, JG479_12020; 5-methyltetrahydropteroyltriglutamate--homocysteine methyltransferase: JG479_07700.
* L-Selenomethionine <=> Methaneselenol. L-Selenomethionine + H2O <=> Methaneselenol + Ammonia + 2-Oxobutanoate (R04770, EC 4.4.1.11). Catalysed by methionine-gamma-lyase: megL.
* L-Selenomethionine <=> Selenomethionyl-tRNA(Met). ATP + L-Selenomethionine + tRNA(Met) <=> AMP + Diphosphate + Selenomethionyl-tRNA(Met) (R04773, EC 6.1.1.10). Catalysed by methionyl-tRNA synthetase: metG (JG479_06830).
* L-Selenocysteine <=> L-Selenocystathionine. O-Succinyl-L-homoserine + L-Selenocysteine <=> L-Selenocystathionine + Succinate (R04946, EC 2.5.1.48). Catalysed by cystathionine gamma-synthase: metB.
* Guanosine 3'-phosphate <=> Guanosine. Guanosine 3'-phosphate + H2O <=> Guanosine + Orthophosphate (R02148, EC 3.1.3.6). Catalysed by 5'/3'-nucleotidase: surE.
* trans-3-Chloroacrylic acid <=> trans-3-Chloroallyl aldehyde. trans-3-Chloroallyl aldehyde + H2O <=> trans-3-Chloroacrylic acid + 2 H+ (R05237, EC 1.2.1.3). Catalysed by aldehyde dehydrogenase (NAD+): JG479_09495.
* trans-3-Chloroallyl aldehyde <=> trans-3-Chloro-2-propene-1-ol. trans-3-Chloro-2-propene-1-ol + NAD+ <=> trans-3-Chloroallyl aldehyde + NADH + H+ (R05233, EC 1.1.1.1). Catalysed by S-(hydroxymethyl)glutathione dehydrogenase / alcohol dehydrogenase: JG479_07210; alcohol dehydrogenase, propanol-preferring: adhP.
* cis-3-Chloroacrylic acid <=> cis-3-Chloroallyl aldehyde. cis-3-Chloroallyl aldehyde + H2O <=> cis-3-Chloroacrylic acid + 2 H+ (R05238, EC 1.2.1.3). Catalysed by aldehyde dehydrogenase (NAD+): JG479_09495.
* cis-3-Chloroallyl aldehyde <=> cis-3-Chloro-2-propene-1-ol. cis-3-Chloro-2-propene-1-ol + NAD+ <=> cis-3-Chloroallyl aldehyde + NADH + H+ (R05234, EC 1.1.1.1). Catalysed by S-(hydroxymethyl)glutathione dehydrogenase / alcohol dehydrogenase: JG479_07210; alcohol dehydrogenase, propanol-preferring: adhP.
* Chloroacetic acid <=> Chloroacetaldehyde. Chloroacetaldehyde + NAD+ + H2O <=> Chloroacetic acid + NADH + H+ (R05286, EC 1.2.1.3). Catalysed by aldehyde dehydrogenase (NAD+): JG479_09495.
* Chloroacetic acid <=> Glycolate. Chloroacetic acid + H2O <=> Glycolate + Hydrochloric acid (R05287, EC 3.8.1.2). Catalysed by 2-haloacid dehalogenase: JG479_06335, JG479_16675.
* cis-2-Chloro-4-carboxymethylenebut-2-en-1,4-olide <=> 2-Chloromaleylacetate. cis-2-Chloro-4-carboxymethylenebut-2-en-1,4-olide + H2O <=> 2-Chloromaleylacetate (R05511, EC 3.1.1.45). Catalysed by carboxymethylenebutenolidase: JG479_09685, JG479_11815.
* Reduced riboflavin <=> Riboflavin. Reduced riboflavin + NADP+ <=> Riboflavin + NADPH + H+ (R05707, EC 1.5.1.41). Catalysed by NAD(P)H-flavin reductase: fre.
* L-Allothreonine <=> Glycine. L-Allothreonine <=> Glycine + Acetaldehyde (R06171, EC 4.1.2.48). Catalysed by threonine aldolase: ltaE.
* 1-(1-Alkenyl)-sn-glycero-3-phosphoethanolamine <=> O-1-Alk-1-enyl-2-acyl-sn-glycero-3-phosphoethanolamine. O-1-Alk-1-enyl-2-acyl-sn-glycero-3-phosphoethanolamine + H2O <=> 1-(1-Alkenyl)-sn-glycero-3-phosphoethanolamine + Carboxylate (R07379, EC 3.1.1.4). Catalysed by phospholipase A1/A2: JG479_00840.
* 4-Fluoromuconolactone <=> 2-Maleylacetate. 4-Fluoromuconolactone + H2O <=> 2-Maleylacetate + Hydrofluoric acid (R08121, EC 3.1.1.45). Catalysed by carboxymethylenebutenolidase: JG479_09685, JG479_11815.
* Reduced riboflavin <=> Riboflavin. Reduced riboflavin + NAD+ <=> Riboflavin + NADH + H+ (R09750, EC 1.5.1.41). Catalysed by NAD(P)H-flavin reductase: fre.
* scyllo-Inositol <=> 2,4,6/3,5-Pentahydroxycyclohexanone. scyllo-Inositol + NADP+ <=> 2,4,6/3,5-Pentahydroxycyclohexanone + NADPH + H+ (R09954, EC 1.1.1.-). Catalysed by scyllo-inositol 2-dehydrogenase (NADP+): JG479_18450.
* Linamarin <=> Acetone cyanohydrin. Linamarin + H2O <=> Acetone cyanohydrin + beta-D-Glucose (R10040, EC 3.2.1.21). Catalysed by beta-glucosidase: JG479_08840, JG479_08860, JG479_09290, JG479_09430; beta-glucosidase: JG479_09300, JG479_09435.
* (S)-2-Aminobutanoate <=> 2-Oxobutanoate. (S)-2-Aminobutanoate + 2-Oxoglutarate <=> 2-Oxobutanoate + L-Glutamate (R10991, EC 2.6.1.42). Catalysed by branched-chain amino acid aminotransferase: JG479_09345.
* (S)-2-Aminobutanoate <=> gamma-L-Glutamyl-L-2-aminobutyrate. ATP + L-Glutamate + (S)-2-Aminobutanoate <=> ADP + Orthophosphate + gamma-L-Glutamyl-L-2-aminobutyrate (R10993, EC 6.3.2.2). Catalysed by glutamate---cysteine ligase: JG479_11510.
* gamma-L-Glutamyl-L-2-aminobutyrate <=> Ophthalmate. ATP + gamma-L-Glutamyl-L-2-aminobutyrate + Glycine <=> ADP + Orthophosphate + Ophthalmate (R10994, EC 6.3.2.3). Catalysed by glutathione synthase: gshB.
* Oxamate <=> Oxalate. Oxamate + H2O <=> Oxalate + Ammonia (R11617, EC 3.5.1.126). Catalysed by oxamate amidohydrolase: JG479_18845.
* H. pylori KDO2-lipid IVA <=> Stearoyl-KDO2-lipid IVA. Octadecanoyl-[acyl-carrier protein] + H. pylori KDO2-lipid IVA <=> Stearoyl-KDO2-lipid IVA + Acyl-carrier protein (R12193, EC 2.3.1.-). Catalysed by Kdo2-lipid IVA lauroyltransferase/acyltransferase: lpxL.
* Acyl-[acyl-carrier protein] <=> Acyl phosphate. Acyl-[acyl-carrier protein] + Orthophosphate <=> Acyl phosphate + Acyl-carrier protein (R12240, EC 2.3.1.274). Catalysed by phosphate acyltransferase: plsX (JG479_06445).
* Daidzin <=> Daidzein. Daidzin + H2O <=> Daidzein + beta-D-Glucose (R13051, EC 3.2.1.21). Catalysed by beta-glucosidase: JG479_08840, JG479_08860, JG479_09290, JG479_09430; beta-glucosidase: JG479_09300, JG479_09435.
* Acyl-[acyl-carrier protein] + Malonyl-[acyl-carrier protein] <=> 3-Oxoacyl-[acyl-carrier protein] + CO2 + Acyl-carrier protein (R02768, EC 2.3.1.179, 2.3.1.41). Catalysed by 3-oxoacyl-[acyl-carrier-protein] synthase I: fabB; 3-oxoacyl-[acyl-carrier-protein] synthase II: fabF.

## Other genes on the map
* ccoN (JG479_06285): (GenBank) cytochrome-c oxidase, cbb3-type subunit I [K00404; EC 7.1.1.9]
* ccoO (JG479_06280): (GenBank) cytochrome-c oxidase, cbb3-type subunit II [K00405]
* ccoP (JG479_06270): (GenBank) cytochrome-c oxidase, cbb3-type subunit III [K00406]
* JG479_06275: CcoQ/FixQ family Cbb3-type cytochrome c oxidase assembly chaperone [K00407]
* petA (JG479_03005): (GenBank) ubiquinol-cytochrome c reductase iron-sulfur subunit [K00411; EC 7.1.1.8]
* JG479_03010: cytochrome b N-terminal domain-containing protein [K00412]
* JG479_03015: cytochrome c1 [K00413]
* cydX (JG479_05285): (GenBank) cytochrome bd-I oxidase subunit CydX [K00424; EC 7.1.1.7]
* JG479_00690: fatty acid desaturase [K00507; EC 1.14.19.1]
* JG479_18635: plasma-membrane proton-efflux P-type ATPase [K01535; EC 7.1.2.1]
* atpB (JG479_16500): (GenBank) F0F1 ATP synthase subunit A [K02108]
* atpF (JG479_16490): (GenBank) F0F1 ATP synthase subunit B [K02109]
* atpE (JG479_16495): (GenBank) F0F1 ATP synthase subunit C [K02110]
* atpA (JG479_16480): (GenBank) F0F1 ATP synthase subunit alpha [K02111; EC 7.1.2.2, 7.2.2.1]
* atpD (JG479_16470): (GenBank) F0F1 ATP synthase subunit beta [K02112; EC 7.1.2.2, 7.2.2.1]
* atpH (JG479_16485): (GenBank) F0F1 ATP synthase subunit delta [K02113]
* atpC (JG479_16465): (GenBank) F0F1 ATP synthase subunit epsilon [K02114]
* atpG (JG479_16475): (GenBank) F0F1 ATP synthase subunit gamma [K02115]
* JG479_15780: cytochrome c oxidase assembly protein [K02258]
* ctaD (JG479_15785): (GenBank) cytochrome c oxidase subunit I [K02274; EC 7.1.1.9]
* coxB (JG479_15790): (GenBank) cytochrome c oxidase subunit II [K02275; EC 7.1.1.9]
* JG479_15775: cytochrome c oxidase subunit 3 [K02276; EC 7.1.1.9]
* cyoC (JG479_12080): (GenBank) cytochrome o ubiquinol oxidase subunit III [K02299]
* cyoD (JG479_12075): (GenBank) cytochrome o ubiquinol oxidase subunit IV [K02300]
* JG479_03120: peptidoglycan glycosyltransferase FtsI [K03587; EC 3.4.16.4]
* JG479_19610: NAD(P)/FAD-dependent oxidoreductase [K03885; EC 1.6.5.9]
* mrcB (JG479_12215): (GenBank) penicillin-binding protein 1B [K05365; EC 2.4.99.28, 3.4.16.4]
* JG479_01775: PBP1A family penicillin-binding protein [K05366; EC 2.4.99.28, 3.4.16.4]
* mrdA (JG479_10945): (GenBank) penicillin-binding protein 2 [K05515; EC 3.4.16.4]
* JG479_10960: serine hydrolase [K07258; EC 3.4.16.4]
* JG479_14815: c-type cytochrome [K08738]
* pbp4b (JG479_13600): (GenBank) penicillin binding protein PBP4B [K21469; EC 3.4.16.4]
* JG479_09350: acyl-CoA desaturase [K22769; EC 1.14.19.-]
* JG479_09355: iron-sulfur cluster-binding domain-containing protein [K22770]

## Modules complete in this genome
* Valine/isoleucine biosynthesis, pyruvate => valine / 2-oxobutanoate => isoleucine (M00019)
* Serine biosynthesis, glycerate-3P => serine (M00020)
* Shikimate pathway, phosphoenolpyruvate + erythrose-4P => chorismate (M00022)
* Tryptophan biosynthesis, chorismate => tryptophan (M00023)
* Riboflavin biosynthesis, plants and bacteria, GTP => riboflavin/FMN/FAD (M00125)
* Tetrahydrofolate biosynthesis, GTP => THF (M00126)
* Histidine biosynthesis, PRPP => histidine (M00026)
* Ornithine biosynthesis, glutamate => ornithine (M00028)
* Adenine ribonucleotide biosynthesis, IMP => ADP,ATP (M00049)
* Guanine ribonucleotide biosynthesis, IMP => GDP,GTP (M00050)
* Pyrimidine ribonucleotide biosynthesis, UMP => UDP/UTP,CDP/CTP (M00052)
* Cytochrome c oxidase, cbb3-type (M00156)
* Deoxyribonucleotide biosynthesis, ADP/GDP/CDP/UDP => dATP/dGTP/dCTP/dUTP (M00053)
* Leucine degradation, leucine => acetoacetate + acetyl-CoA (M00036)
* beta-Oxidation, acyl-CoA synthesis (M00086)
* Polyamine biosynthesis, arginine => agmatine => putrescine => spermidine (M00133)
* CMP-KDO biosynthesis, ribulose-5P => CMP-KDO (M00063)
* Cytochrome bd ubiquinol oxidase (M00153)
* Histidine degradation, histidine => N-formiminoglutamate => glutamate (M00045)
* Succinate dehydrogenase, prokaryotes (M00149)
* Citrate cycle, first carbon oxidation, oxaloacetate => 2-oxoglutarate (M00010)
* Citrate cycle, second carbon oxidation, 2-oxoglutarate => oxaloacetate (M00011)
* Glyoxylate cycle (M00012)
* Glycolysis, core module involving three-carbon compounds (M00002)
* Gluconeogenesis, oxaloacetate => fructose-6P (M00003)
* Pentose phosphate pathway (Pentose phosphate cycle) (M00004)
* PRPP biosynthesis, ribose-5P => PRPP (M00005)
* Pentose phosphate pathway, oxidative phase, glucose-6P => ribulose-5P (M00006)
* NAD biosynthesis, aspartate => quinolinate => NAD (M00115)
* Ubiquinone biosynthesis, prokaryotes, chorismate (+ polyprenyl-PP) => ubiquinol (M00117)
* Glutathione biosynthesis, glutamate => glutathione (M00118)
* Pentose phosphate pathway, non-oxidative phase, fructose-6P => ribose-5P (M00007)
* Entner-Doudoroff pathway, glucose-6P => glyceraldehyde-3P + pyruvate (M00008)
* Citrate cycle (TCA cycle, Krebs cycle) (M00009)
* Proline biosynthesis, glutamate => proline (M00015)
* Lysine biosynthesis, succinyl-DAP pathway, aspartate => lysine (M00016)
* Threonine biosynthesis, aspartate => homoserine => threonine (M00018)
* Coenzyme A biosynthesis, pantothenate => CoA (M00120)
* Heme biosynthesis, plants and bacteria, glutamate => heme (M00121)
* Biotin biosynthesis, pimeloyl-ACP/CoA => biotin (M00123)
* Pyridoxal phosphate biosynthesis, erythrose-4P => pyridoxal-P (M00124)
* Assimilatory sulfate reduction, sulfate => H2S (M00176)
* Cytochrome bc1 complex respiratory unit (M00151)
* Cytochrome c oxidase, prokaryotes (M00155)
* UDP-Glc biosynthesis, Glc => UDP-Glc (M00549)
* Betaine biosynthesis, choline => betaine (M00555)
* Glycine cleavage system (M00621)
* Galactose degradation, Leloir pathway, galactose => alpha-D-glucose-1P (M00632)
* Cytochrome o ubiquinol oxidase (M00417)
* UDP-Gal biosynthesis, Gal => UDP-Gal (M00554)
* Isoleucine biosynthesis, threonine => 2-oxobutanoate => isoleucine (M00570)
* F-type ATPase, prokaryotes and chloroplasts (M00157)
* Phosphate acetyltransferase-acetate kinase pathway, acetyl-CoA => acetate (M00579)
* Leucine biosynthesis, 2-oxoisovalerate => 2-oxoisocaproate (M00432)
* Fatty acid biosynthesis, initiation (M00082)
* Fatty acid biosynthesis, elongation (M00083)
* CAM (Crassulacean acid metabolism), dark (M00168)
* Pyruvate oxidation, pyruvate => acetyl-CoA (M00307)
* beta-Oxidation (M00087)
* Phosphatidylethanolamine (PE) biosynthesis, PA => PS => PE (M00093)
* Arginine biosynthesis, ornithine => arginine (M00844)
* Siroheme biosynthesis, glutamyl-tRNA => siroheme (M00846)
* Glycogen degradation, glycogen => glucose-6P (M00855)
* dTDP-L-Rha biosynthesis, Glc-1P => dTDP-L-Rha (M00793)
* Glycogen biosynthesis, glucose-1P => glycogen/starch (M00854)
* Lipoic acid biosynthesis, plants and bacteria, octanoyl-ACP => dihydrolipoyl-E2/H (M00881)
* Molybdenum cofactor biosynthesis, GTP => molybdenum cofactor (M00880)
* Proline degradation, proline => glutamate (M00970)
* Guanine ribonucleotide degradation, GMP => Urate (M00959)
* UDP-GlcNAc biosynthesis, prokaryotes, Fru-6P => UDP-GlcNAc (M00909)
* Adenine ribonucleotide degradation, AMP => Urate (M00958)
* UDP-MurNAc biosynthesis, Fru-6P => UDP-MurNAc (M00995)
* UDP-GlcA/GalA biosynthesis, UDP-Glc => UDP-GlcA => UDP-GalA (M00999)
* UDP-MurNAc biosynthesis, anhMurNAc => UDP-MurNAc (M00996)
* Methylcitrate cycle (M00982)
